Cardiolipin Biosynthesis CL(18:1(11Z)/18:1(9Z)/18:1(9Z)/18:0) (SMP0028614, PW029491)

Organism: Homo sapiens
Category: Metabolic

Summary
Cardiolipin (CL) is an important component of the inner mitochondrial membrane where it constitutes about 20% of the total lipid composition. It is essential for the optimal function of numerous enzymes that are involved in mitochondrial energy metabolism. (Wikipedia) Cardiolipin biosynthesis occurs mainly in the mitochondria, but there also exists an alternative synthesis route for CDP-diacylglycerol that takes place in the endoplasmic reticulum. This second route may supplement this pathway. All membrane-localized enzymes are coloured dark green in the image. First, dihydroxyacetone phosphate (or glycerone phosphate) from glycolysis is used by the cytosolic enzyme glycerol-3-phosphate dehydrogenase [NAD(+)] to synthesize sn-glycerol 3-phosphate. Second, the mitochondrial outer membrane enzyme glycerol-3-phosphate acyltransferase esterifies an acyl-group to the sn-1 position of sn-glycerol 3-phosphate to form 1-acyl-sn-glycerol 3-phosphate (lysophosphatidic acid or LPA). Third, the enzyme 1-acyl-sn-glycerol-3-phosphate acyltransferase converts LPA into phosphatidic acid (PA or 1,2-diacyl-sn-glycerol 3-phosphate) by esterifying an acyl-group to the sn-2 position of the glycerol backbone. PA is then transferred to the inner mitochondrial membrane to continue cardiolipin synthesis. Fourth, magnesium-dependent phosphatidate cytidylyltransferase catalyzes the conversion of PA into CDP-diacylglycerol. Fifth, CDP-diacylglycerol--glycerol-3-phosphate 3-phosphatidyltransferase synthesizes phosphatidylglycerophosphate (PGP). Sixth, phosphatidylglycerophosphatase and protein-tyrosine phosphatase dephosphorylates PGP to form phosphatidylglycerol (PG). Last, cardiolipin synthase catalyzes the synthesis of cardiolipin by transferring a phosphatidyl group from a second CDP-diacylglycerol to PG. It requires a divalent metal cation cofactor.

Proteins
Phosphatidate cytidylyltransferase 2 (CDS2, O95674); Cardiolipin synthase (CRLS1, Q9UJA2); CDP-diacylglycerol--glycerol-3-phosphate 3-phosphatidyltransferase, mitochondrial (PGS1, Q32NB8); Glycerol-3-phosphate acyltransferase 1, mitochondrial (GPAM, Q9HCL2); Glycerol-3-phosphate dehydrogenase [NAD(+)], cytoplasmic (GPD1, P21695); Phosphatidylglycerophosphatase and protein-tyrosine phosphatase 1 (PTPMT1, Q8WUK0); 1-acyl-sn-glycerol-3-phosphate acyltransferase epsilon (AGPAT5, Q9NUQ2)

Metabolites
CDP-DG(18:1(11Z)/18:1(9Z)); CDP-DG(18:1(9Z)/18:0); CL(18:1(11Z)/18:1(9Z)/18:1(9Z)/18:0); Coenzyme A; Cytidine monophosphate; Cytidine triphosphate; Dihydroxyacetone phosphate; Glycerol 3-phosphate; Hydrogen Ion; LPA(18:1(11Z)/0:0); NAD; NADH; Oleoyl-CoA; PA(18:1(11Z)/18:1(9Z)); PG(18:1(11Z)/18:1(9Z)); PGP(18:1(11Z)/18:1(9Z)); Phosphate; Pyrophosphate; Water; cis-Vaccenoyl-CoA

Reactions and transport
1. NADH + Dihydroxyacetone phosphate + Hydrogen Ion => NAD + Glycerol 3-phosphate; enzyme: Glycerol-3-phosphate dehydrogenase [NAD(+)], cytoplasmic (GPD1)
2. Glycerol 3-phosphate + cis-Vaccenoyl-CoA => Coenzyme A + LPA(18:1(11Z)/0:0); enzyme: Glycerol-3-phosphate acyltransferase 1, mitochondrial (GPAM)
3. Oleoyl-CoA + LPA(18:1(11Z)/0:0) => Coenzyme A + PA(18:1(11Z)/18:1(9Z)); enzyme: 1-acyl-sn-glycerol-3-phosphate acyltransferase epsilon (AGPAT5)
4. Cytidine triphosphate + PA(18:1(11Z)/18:1(9Z)) => CDP-DG(18:1(11Z)/18:1(9Z)) + Pyrophosphate; enzyme: Phosphatidate cytidylyltransferase 2 (CDS2); EC 2.7.7.41
5. CDP-DG(18:1(11Z)/18:1(9Z)) + Glycerol 3-phosphate => Cytidine monophosphate + PGP(18:1(11Z)/18:1(9Z)); enzyme: CDP-diacylglycerol--glycerol-3-phosphate 3-phosphatidyltransferase, mitochondrial (PGS1); EC 2.7.8.5
6. PGP(18:1(11Z)/18:1(9Z)) + Water => PG(18:1(11Z)/18:1(9Z)) + Phosphate; enzyme: Phosphatidylglycerophosphatase and protein-tyrosine phosphatase 1 (PTPMT1)
7. CDP-DG(18:1(9Z)/18:0) + PG(18:1(11Z)/18:1(9Z)) => Cytidine monophosphate + CL(18:1(11Z)/18:1(9Z)/18:1(9Z)/18:0); enzyme: Cardiolipin synthase (CRLS1)

Linked pathways
Glycolysis via Dihydroxyacetone phosphate

References
PMID 16678169, PMID 21173190, PMID 22409430, PMID 18238778, PMID 16460752, PMID 24549054, PMID 7772607, PMID 14702039, PMID 17974005